One subsystem of AGORA2 Ruminococcaceae nov ERR1022443, a genome-scale metabolic model of Ruminococcaceae nov ERR1022443, version 2.01: 9 reactions and 11 genes.

1. aspartate kinase, irreversible
   L-aspartate + ATP -> 4-Phospho-L-aspartate + ADP  (cytosol)
   Genes: ERR1022443.contigs.RAST.CDS.317

2. aspartate-semialdehyde dehydrogenase, EC 1.2.1.11
   L-Aspartate 4-semialdehyde + Nicotinamide adenine dinucleotide phosphate + hydrogenphosphate <-> 4-Phospho-L-aspartate + proton + Nicotinamide adenine dinucleotide phosphate - reduced  (cytosol)
   Genes: ERR1022443.contigs.RAST.CDS.2869

3. Glycine Hydroxymethyltransferase, Reversible, EC 2.1.2.1
   L-serine + 5,6,7,8-Tetrahydrofolate <-> Glycine + Water + 5,10-Methylenetetrahydrofolate  (cytosol)
   Genes: ERR1022443.contigs.RAST.CDS.2791

4. homoserine dehydrogenase (NADH), EC 1.1.1.3
   L-homoserine + Nicotinamide adenine dinucleotide <-> L-Aspartate 4-semialdehyde + proton + Nicotinamide adenine dinucleotide - reduced  (cytosol)
   Genes: ERR1022443.contigs.RAST.CDS.319

5. homoserine dehydrogenase (NADPH), EC 1.1.1.3
   L-homoserine + Nicotinamide adenine dinucleotide phosphate <-> L-Aspartate 4-semialdehyde + proton + Nicotinamide adenine dinucleotide phosphate - reduced  (cytosol)
   Genes: ERR1022443.contigs.RAST.CDS.319

6. homoserine kinase, EC 2.7.1.39
   ATP + L-homoserine -> ADP + proton + O-phosphonato-L-homoserine(2-)  (cytosol)
   Genes: ERR1022443.contigs.RAST.CDS.318

7. Threonine Synthase, EC 4.2.3.1
   Water + O-phosphonato-L-homoserine(2-) -> hydrogenphosphate + L-threonine  (cytosol)
   Genes: ERR1022443.contigs.RAST.CDS.1294

8. 3-Phospho-D-glycerateNAD+ 2-oxidoreductase, EC 1.1.1.95
   3-Phospho-D-glycerate + Nicotinamide adenine dinucleotide <-> 3-phosphonatooxypyruvate(3-) + proton + Nicotinamide adenine dinucleotide - reduced  (cytosol)
   Genes: ERR1022443.contigs.RAST.CDS.2189 or ERR1022443.contigs.RAST.CDS.2938 or ERR1022443.contigs.RAST.CDS.2937 or ERR1022443.contigs.RAST.CDS.1366

9. Phosphoserine Transaminase, EC 2.6.1.52
   3-phosphonatooxypyruvate(3-) + L-glutamate -> 2-Oxoglutarate + O-Phospho-L-serine  (cytosol)
   Genes: ERR1022443.contigs.RAST.CDS.2190

Subsystem: Glycine, serine, alanine, and threonine metabolism